GCF_001425485 (apachecolab/GEM-Generation-Pipeline): Glycine and Serine Metabolism
Organism: an organism or community that the file does not name
10 reactions and 20 genes.
The model file names no subsystems; reactions are grouped by the subsystem or pathway that their identifiers have in BiGG, VMH, KEGG or MetaCyc, so a group may be only a fragment of its pathway.

1. Alanine glyoxylate aminotransferase  irreversible (AGTi), EC 2.6.1.44
   L-Alanine + Glyoxylate ⇌ Glycine + Pyruvate  (cytosol)
   Genes: WP_056697077.1

2. Glycine hydroxymethyltransferase, reversible (GHMT2r), EC 2.1.2.1
   L-Serine + 5,6,7,8-Tetrahydrofolate ⇌ Glycine + H2O + 5,10-Methylenetetrahydrofolate  (cytosol)
   Genes: WP_056690473.1 or WP_056700145.1

3. Homoserine dehydrogenase  NADH   irreversible (HSDxi), EC 1.1.1.3
   L-Aspartate 4-semialdehyde + H+ + NADH → L-Homoserine + NAD+  (cytosol)
   Genes: WP_056693659.1

4. Phosphoglycerate dehydrogenase (PGCD), EC 1.1.1.95
   3-Phospho-D-glycerate + NAD+ → 3-Phosphohydroxypyruvate + H+ + NADH  (cytosol)
   Genes: WP_056688993.1 or WP_056696947.1

5. Phosphoserine transaminase (PSERT), EC 2.6.1.52
   3-Phosphohydroxypyruvate + L-Glutamate → 2-Oxoglutarate + O-Phospho-L-serine  (cytosol)
   Genes: WP_056696945.1

6. Phosphoserine phosphatase (L-serine) (PSP_L), EC 3.1.3.3
   H2O + O-Phospho-L-serine → Phosphate + L-Serine  (cytosol)
   Genes: WP_056698414.1 or WP_082537505.1 or WP_164470465.1

7. L-serine dehydrogenase (LSERDHr), EC 1.1.1.276
   NADP+ + L-Serine ⇌ 2-Aminomalonate semialdehyde + H+ + NADPH  (cytosol)
   Genes: WP_056694305.1

8. L-serine deaminase (SERD_L), EC 4.3.1.15, 4.3.1.17, 4.3.1.19
   L-Serine → Ammonium + Pyruvate  (cytosol)
   Genes: WP_056695195.1 or WP_056699454.1

9. Sarcosine oxidase (SARCOX), EC 1.5.3.1
   H2O + O2 + Sarcosine → Formaldehyde + Glycine + Hydrogen peroxide  (cytosol)
   Genes: WP_056696051.1 and WP_056696052.1 and WP_082537309.1 and WP_082537310.1

10. L-threonine dehydrogenase (THRD), EC 1.1.1.103
   NAD+ + L-Threonine → L-2-Amino-3-oxobutanoate + H+ + NADH  (cytosol)
   Genes: WP_056689023.1 or WP_056690868.1 or WP_056693044.1

Genes: WP_056697077.1, WP_056690473.1, WP_056700145.1, WP_056693659.1, WP_056694305.1, WP_056688993.1, WP_056696947.1, WP_056696945.1, WP_056698414.1, WP_082537505.1, WP_164470465.1, WP_056696051.1, WP_056696052.1, WP_082537309.1, WP_082537310.1, WP_056695195.1, WP_056699454.1, WP_056689023.1, WP_056690868.1, WP_056693044.1